Cell Envelope Biosynthesis in an organism or community that the file does not name
Subsystem of P3_C5 (Mvgnu/glyclact), a genome-scale metabolic model of an organism or community that the file does not name. It holds 36 reactions and 33 genes.
The model file names no subsystems; reactions are grouped by the subsystem or pathway that their identifiers have in BiGG, VMH, KEGG or MetaCyc, so a group may be only a fragment of its pathway.

1. 3-hydroxyacyl-[acyl-carrier-protein] dehydratase (n-C8:0), EC 2.3.1.-, 2.3.1.85, 2.3.1.86, 4.2.1.58, 4.2.1.59, 4.2.1.61
   (R)-3-Hydroxyoctanoyl-[acyl-carrier protein] → H2O + Trans-Oct-2-enoyl-[acyl-carrier protein]  (cytosol)

2. Enoyl-[acyl-carrier-protein] reductase (NADH) (n-C8:0), EC 2.3.1.-
   H+ + NADH + Trans-Oct-2-enoyl-[acyl-carrier protein] → NAD+ + Octanoyl-ACP (n-C8:0ACP)  (cytosol)
   Genes: BDJHCADA_02957

3. Fatty-acyl-ACP hydrolase, EC 3.1.2.21
   H2O + Octanoyl-ACP (n-C8:0ACP) → Acyl carrier protein + H+ + Octanoate (n-C8:0)  (cytosol)

4. Acyl-[acyl-carrier-protein] synthetase  (n-C14:1), EC 6.2.1.20
   Acyl carrier protein + ATP + Tetradecenoate (n-C14:1) → AMP + Diphosphate + Cis-tetradec-7-enoyl-[acyl-carrier protein] (n-C14:1)  (cytosol)
   Genes: BDJHCADA_02621 or BDJHCADA_05130

5. Acyl-[acyl-carrier-protein] synthetase  (n-C16:1)
   Acyl carrier protein + ATP + Hexadecenoate (n-C16:1) → AMP + Cis-hexadec-9-enoyl-[acyl-carrier protein] (n-C16:1) + Diphosphate  (cytosol)
   Genes: BDJHCADA_02621 or BDJHCADA_05130

6. Acyl-[acyl-carrier-protein] synthetase  (n-C12:0), EC 6.2.1.
   Acyl carrier protein + ATP + Dodecanoate (n-C12:0) → AMP + Dodecanoyl-ACP (n-C12:0ACP) + Diphosphate  (cytosol)
   Genes: BDJHCADA_02621 or BDJHCADA_05130

7. Fatty-acyl-ACP hydrolase, EC 3.1.2.21
   Dodecanoyl-ACP (n-C12:0ACP) + H2O → Acyl carrier protein + Dodecanoate (n-C12:0) + H+  (cytosol)
   Genes: BDJHCADA_06101

8. Acyl-[acyl-carrier-protein] synthetase  (n-C8:0), EC 6.2.1.
   Acyl carrier protein + ATP + Octanoate (n-C8:0) → AMP + Octanoyl-ACP (n-C8:0ACP) + Diphosphate  (cytosol)
   Genes: BDJHCADA_02621 or BDJHCADA_05130

9. D-alanine-D-alanine ligase (reversible), EC 6.3.2.4
   2 D-Alanine + ATP ⇌ ADP + D-Alanyl-D-alanine + H+ + Phosphate  (cytosol)
   Genes: BDJHCADA_02940 or BDJHCADA_05107

10. UDP-N-acetylmuramoyl-L-alanyl-D-glutamyl-meso-2,6-diaminopimeloyl-D-alanyl-D-alanine synthetase, EC 6.3.2.10
   D-Alanyl-D-alanine + ATP + UDP-N-acetylmuramoyl-L-alanyl-D-gamma-glutamyl-meso-2,6-diaminopimelate → ADP + H+ + Phosphate + UDP-N-acetylmuramoyl-L-alanyl-D-glutamyl-meso-2,6-diaminopimeloyl-D-alanyl-D-alanine  (cytosol)
   Genes: BDJHCADA_04252

11. Phospho-N-acetylmuramoyl-pentapeptide-transferase (meso-2,6-diaminopimelate), EC 2.7.8.13
   Undecaprenyl phosphate + UDP-N-acetylmuramoyl-L-alanyl-D-glutamyl-meso-2,6-diaminopimeloyl-D-alanyl-D-alanine → Undecaprenyl-diphospho-N-acetylmuramoyl-L-alanyl-D-glutamyl-meso-2,6-diaminopimeloyl-D-alanyl-D-alanine + UMP  (cytosol)
   Genes: BDJHCADA_02668 or BDJHCADA_04251

12. UDP-N-acetylglucosamine-N-acetylmuramyl-(pentapeptide)pyrophosphoryl-undecaprenol N-acetylglucosamine transferase, EC 2.4.1.227
   UDP-N-acetyl-D-glucosamine + Undecaprenyl-diphospho-N-acetylmuramoyl-L-alanyl-D-glutamyl-meso-2,6-diaminopimeloyl-D-alanyl-D-alanine → H+ + Undecaprenyl-diphospho-N-acetylmuramoyl-(N-acetylglucosamine)-L-ala-D-glu-meso-2,6-diaminopimeloyl-D-ala-D-ala + UDP  (cytosol)
   Genes: BDJHCADA_02992 or BDJHCADA_04248

13. Fatty-acid-CoA thioesterase (decanoate), EC 3.1.2.2
   Decanoyl-CoA (n-C10:0CoA) + H2O → CoA + Decanoate (n-C10:0) + H+  (cytosol)

14. Fatty-acid-CoA thioesterase (hexadecanoate), EC 3.1.2.2, 3.1.2.22
   H2O + Palmitoyl-CoA (n-C16:0CoA) → CoA + H+ + Hexadecanoate (n-C16:0)  (cytosol)
   Genes: BDJHCADA_02999

15. Fatty-acid-CoA thioesterase (octadecenoate)
   H2O + Octadecenoyl-CoA (n-C18:1CoA) → CoA + H+ + Octadecenoate (n-C18:1)  (cytosol)

16. Fatty-acid-CoA ligase (tetradecanoate transport via vectoral Co-A coupling)
   ATP [cytosol] + CoA [cytosol] + H+ [periplasm] + Tetradecanoate (n-C14:0) [periplasm] → AMP [cytosol] + H+ [cytosol] + Diphosphate [cytosol] + Tetradecanoyl-CoA (n-C14:0CoA) [cytosol]

17. Fatty-acid-CoA thioesterase (tetradecanoate), EC 3.1.2.2
   H2O + Tetradecanoyl-CoA (n-C14:0CoA) → CoA + H+ + Tetradecanoate (n-C14:0)  (cytosol)
   Genes: BDJHCADA_02999

18. Fatty-acid-CoA ligase (tetradecenoate transport via vectoral Co-A coupling)
   ATP [cytosol] + CoA [cytosol] + H+ [periplasm] + Tetradecenoate (n-C14:1) [periplasm] → AMP [cytosol] + H+ [cytosol] + Diphosphate [cytosol] + Tetradecenoyl-CoA (n-C14:1CoA) [cytosol]

19. Fatty-acid-CoA thioesterase (tetradecenoate)
   H2O + Tetradecenoyl-CoA (n-C14:1CoA) → CoA + H+ + Tetradecenoate (n-C14:1)  (cytosol)

20. Fatty-acid-CoA ligase (hexadecenoate transport via vectoral Co-A coupling)
   ATP [cytosol] + CoA [cytosol] + H+ [periplasm] + Hexadecenoate (n-C16:1) [periplasm] → AMP [cytosol] + H+ [cytosol] + Hexadecenoyl-CoA (n-C16:1CoA) [cytosol] + Diphosphate [cytosol]

21. Fatty-acid-CoA thioesterase (hexadecenoate)
   H2O + Hexadecenoyl-CoA (n-C16:1CoA) → CoA + H+ + Hexadecenoate (n-C16:1)  (cytosol)
   Genes: BDJHCADA_02999

22. Glucosamine-1-phosphate N-acetyltransferase, EC 2.3.1.157, 2.3.1.4
   Acetyl-CoA + D-Glucosamine 1-phosphate → N-Acetyl-D-glucosamine 1-phosphate + CoA + H+  (cytosol)
   Genes: BDJHCADA_05790

23. UDP-N-acetylglucosamine diphosphorylase, EC 2.7.7.23
   N-Acetyl-D-glucosamine 1-phosphate + H+ + UTP → Diphosphate + UDP-N-acetyl-D-glucosamine  (cytosol)
   Genes: BDJHCADA_05790

24. UDP-N-acetylglucosamine 1-carboxyvinyltransferase, EC 2.5.1.7
   Phosphoenolpyruvate + UDP-N-acetyl-D-glucosamine → Phosphate + UDP-N-acetyl-3-O-(1-carboxyvinyl)-D-glucosamine  (cytosol)
   Genes: BDJHCADA_01180 or BDJHCADA_04247 or BDJHCADA_06023

25. UDP-N-acetylenolpyruvoylglucosamine reductase, EC 1.3.1.98
   H+ + NADPH + UDP-N-acetyl-3-O-(1-carboxyvinyl)-D-glucosamine → NADP+ + UDP-N-acetylmuramate  (cytosol)
   Genes: BDJHCADA_00551

26. UDP-N-acetylmuramoyl-L-alanine synthetase, EC 6.3.2.8
   L-Alanine + ATP + UDP-N-acetylmuramate → ADP + H+ + Phosphate + UDP-N-acetylmuramoyl-L-alanine  (cytosol)
   Genes: BDJHCADA_05981

27. UDP-N-acetylmuramoyl-L-alanyl-D-glutamate synthetase, EC 6.3.2.9
   ATP + D-Glutamate + UDP-N-acetylmuramoyl-L-alanine → ADP + H+ + Phosphate + UDP-N-acetylmuramoyl-L-alanyl-D-glutamate  (cytosol)
   Genes: BDJHCADA_04250

28. UDP-N-acetylmuramoyl-L-alanyl-D-glutamyl-meso-2,6-diaminopimelate synthetase, EC 6.3.2.13
   Meso-2,6-Diaminoheptanedioate + ATP + UDP-N-acetylmuramoyl-L-alanyl-D-glutamate → ADP + H+ + Phosphate + UDP-N-acetylmuramoyl-L-alanyl-D-gamma-glutamyl-meso-2,6-diaminopimelate  (cytosol)
   Genes: BDJHCADA_04253

29. UTP-glucose-1-phosphate uridylyltransferase (irreversible), EC 2.7.7.64, 2.7.7.9
   D-Glucose 1-phosphate + H+ + UTP → Diphosphate + UDPglucose  (cytosol)
   Genes: BDJHCADA_01289 or BDJHCADA_04487

30. Glutamine-fructose-6-phosphate transaminase, EC 2.6.1.16
   D-Fructose 6-phosphate + L-Glutamine → D-Glucosamine 6-phosphate + L-Glutamate  (cytosol)
   Genes: BDJHCADA_05420

31. Phosphoglucosamine mutase, EC 5.4.2.10
   D-Glucosamine 1-phosphate ⇌ D-Glucosamine 6-phosphate  (cytosol)
   Genes: BDJHCADA_05422

32. Glutamate racemase, EC 5.1.1.3
   D-Glutamate ⇌ L-Glutamate  (cytosol)
   Genes: BDJHCADA_04622

33. Mannose-1-phosphate guanylyltransferase (GDP), EC 2.7.7.22
   GDP + H+ + D-Mannose 1-phosphate → GDP-D-mannose + Phosphate  (cytosol)
   Genes: BDJHCADA_03997 or BDJHCADA_04499 or BDJHCADA_05926

34. GDP-mannose mannosyl hydrolase
   GDP-D-mannose + H2O → GDP + H+ + D-Mannose  (cytosol)

35. Undecaprenyl-diphosphatase
   H2O + Undecaprenyl diphosphate → H+ + Phosphate + Undecaprenyl phosphate  (cytosol)
   Genes: BDJHCADA_01712 or BDJHCADA_02182 or BDJHCADA_02993 or BDJHCADA_05715 or BDJHCADA_05948

36. Undecaprenyl phosphate transport (external to cytoplasm)
   Undecaprenyl phosphate [extracellular space] → Undecaprenyl phosphate [cytosol]

Genes: BDJHCADA_02621, BDJHCADA_05130, BDJHCADA_02940, BDJHCADA_05107, BDJHCADA_02957, BDJHCADA_06101, BDJHCADA_02999, BDJHCADA_05790, BDJHCADA_01289, BDJHCADA_04487, BDJHCADA_05420, BDJHCADA_04622, BDJHCADA_03997, BDJHCADA_04499, BDJHCADA_05926, BDJHCADA_02668, BDJHCADA_04251, BDJHCADA_05422, BDJHCADA_04253, BDJHCADA_01180, BDJHCADA_04247, BDJHCADA_06023, BDJHCADA_02992, BDJHCADA_04248, BDJHCADA_04250, BDJHCADA_05981, BDJHCADA_00551, BDJHCADA_01712, BDJHCADA_02182, BDJHCADA_02993, BDJHCADA_05715, BDJHCADA_05948, BDJHCADA_04252